Path2Models BMID000000141437: Nitrotoluene degradation
Organism: Arcobacter butzleri ED-1
1 reaction and 1 gene.
The model assigns no subsystems; reactions are grouped by the KEGG pathway of their KEGG reaction, so a group may be only a fragment of its pathway. Arrows are two-way because the pipeline did not curate directions.

1. R08034 (MNXR17778_i), EC 1.12.7.2, 1.12.99.6, 1.2.7.1, 1.2.7.4, 1.2.99.2, 2.1.1.245
   2,4-Diamino-6-nitrotoluene <-> 2,4-Diamino-6-hydroxylaminotoluene  (intracellular)
   Genes: ABED_1341
   KEGG R08034